One subsystem of panAcidaminococcus_sp_D21 (opencobra/cobratoolbox), a genome-scale metabolic model of Acidaminococcus intestini: 3 reactions and 4 genes.

1. arabinose-5-phosphate isomerase, EC 5.3.1.13
   D-ribulose 5-phosphate(2-) <=> D-Arabinose 5-phosphate  (cytosol)
   Genes: 563191.3.peg.1187

2. L-ribulose-5-phosphate 3-epimerase
   L-Ribulose 5-phosphate <=> L-Xylulose 5-phosphate  (cytosol)
   Genes: 563191.3.peg.1493

3. UDPglucoseNAD+ oxidoreductase
   H2O + 2 NAD+ + UDPglucose <=> 3 H+ + 2 NADH + UDP-D-glucuronate  (cytosol)
   Genes: 563191.3.peg.348 or 563191.3.peg.418

Subsystem: Pentose and glucuronate interconversions